Butanoate metabolism - Picosynechococcus sp. PCC 7003
KEGG pathway syl00650
Organism: Picosynechococcus sp. PCC 7003 (Prokaryotes > Bacteria > Cyanobacteriota > Picosynechococcus)
The steps and any description are KEGG's general ones. This genome's genes are matched to them by orthology.
Class: Metabolism > Carbohydrate metabolism

Reactions:
Succinate semialdehyde => Succinate. Succinate semialdehyde + NAD+ + H2O <=> Succinate + NADH + H+ (R00713, EC 1.2.1.16). Catalysed by succinate-semialdehyde dehydrogenase / glutarate-semialdehyde dehydrogenase: AWQ21_13950.
Succinate semialdehyde => Succinate. Succinate semialdehyde + NADP+ + H2O <=> Succinate + NADPH + H+ (R00714, EC 1.2.1.16, 1.2.1.79). Catalysed by succinate-semialdehyde dehydrogenase / glutarate-semialdehyde dehydrogenase: AWQ21_13950.
Succinate <=> Fumarate. Quinone + Succinate <=> Hydroquinone + Fumarate (R02164, EC 1.3.5.1). Catalysed by succinate dehydrogenase flavoprotein subunit: AWQ21_11635; succinate dehydrogenase iron-sulfur subunit: AWQ21_05680; succinate dehydrogenase cytochrome b subunit: AWQ21_05455.
Pyruvate => (S)-2-Acetolactate. (S)-2-Acetolactate + CO2 <=> 2 Pyruvate (R00226, EC 2.2.1.6). Catalysed by acetolactate synthase I/II/III large subunit: AWQ21_13945, AWQ21_14085; acetolactate synthase I/III small subunit: AWQ21_13755.
Pyruvate => Acetyl-CoA. 2 Reduced ferredoxin + Acetyl-CoA + CO2 + 2 H+ <=> 2 Oxidized ferredoxin + Pyruvate + CoA (R01196, EC 1.2.7.1). Catalysed by pyruvate-ferredoxin/flavodoxin oxidoreductase: AWQ21_07335.
